AGORA2 Enterococcus faecalis T12: Pyrimidine catabolism
Organism: Enterococcus faecalis T12
16 reactions and 12 genes.

- cytosine + H2O + H+ → Ammonium + uracil in the cytosol. Cytosine Deaminase (EC 3.5.4.1), encoded by WME_RS05350 or WME_RS08735 or WME_RS08740 or WME_RS05395.
- phosphate + Uridine ⇌ alpha-D-Ribose 1-phosphate + uracil in the cytosol. Pyrimidine-Nucleoside Phosphorylase (Uracil) (EC 2.4.2.2, 2.4.2.3), encoded by WME_RS04565.
- cytosine + alpha-D-Ribose 1-phosphate ⇌ Cytidine + phosphate in the cytosol. pyrimidine nucleoside phosphorylase cytosine (EC 2.4.2.2), encoded by WME_RS04565.
- Cytidine + H2O + H+ → Ammonium + Uridine in the cytosol. Cytidine Deaminase (EC 3.5.4.5), encoded by WME_RS04575.
- dCMP + H2O + H+ ⇌ dUMP + Ammonium in the cytosol. DCMP Deaminase (EC 3.5.4.12), encoded by WME_RS14125.
- dUMP + H2O → Deoxyuridine + phosphate in the cytosol. 5-Nucleotidase (dUMP) (EC 3.1.3.5, 3.1.3.89), encoded by WME_RS04285.
- (S)-dihydroorotate + NAD+ → H+ + NADH + Orotate in the cytosol. NAD dependent dihydoorotic acid dehydrogenase, encoded by 1169287.3.1564_11.peg or 1169287.3.1565_10.peg.
- 5,6-dihydrouracil + H2O → N-carbamoyl-beta-alaninate + H+ in the cytosol. Dihydropyrimidinase (5, 6-Dihydrouracil) (EC 3.5.2.2), encoded by WME_RS14595.
- 5,6-dihydrothymine + H2O → 3-Ureidoisobutyrate + H+ in the cytosol. Dihydropyrimidinase (Dihydrothymine) (EC 3.5.2.2), encoded by WME_RS14595.
- dUTP + H2O → dUMP + H+ + Diphosphate in the cytosol. DUTP Diphosphatase (EC 3.6.1.-, 3.6.1.23, 3.6.1.9), encoded by WME_RS04195.
- 5-Methylcytosine + H2O + H+ → Ammonium + Thymine in the cytosol. 5-Methylcytosine aminohydrolase (EC 3.5.4.1), encoded by WME_RS08735 or WME_RS05350 or WME_RS05395 or WME_RS08740.
- H2O + UMP → phosphate + Uridine in the cytosol. 5-Nucleotidase (UMP) (EC 3.1.3.5), encoded by WME_RS04285.
- dCMP + H2O → Deoxycytidine + phosphate in the cytosol. 5-Nucleotidase (dCMP) (EC 3.1.3.5, 3.1.3.89), encoded by WME_RS04285.
- Deoxycytidine + H2O + H+ → Deoxyuridine + Ammonium in the cytosol. Deoxycytidine Deaminase (EC 3.5.4.5), encoded by WME_RS04575.
- CMP + H2O → Cytidine + phosphate in the cytosol. 5-Nucleotidase (CMP) (EC 3.1.3.5, 3.1.3.91), encoded by WME_RS04285.
- dTMP + H2O → phosphate + Thymidine in the cytosol. 5-Nucleotidase (dTMP) (EC 3.1.3.35, 3.1.3.5, 3.1.3.89), encoded by WME_RS04285.